One subsystem of CC (cumbof/muODE), a genome-scale metabolic model of an organism or community that the file does not name: 9 reactions and 3 genes.

1. (S)-2-Methyl-3-oxopropanoyl-CoA:pyruvate carboxyltransferase, EC 2.1.3.1
   Pyruvate + D-methylmalonyl-CoA <=> Oxaloacetate + Propionyl-CoA  (cytosol)
   Genes: CP102277_1_1226 or CP102277_1_1230

2. (S)-malate hydro-lyase (fumarate-forming), EC 4.2.1.2
   L-Malate <=> H2O + Fumarate  (cytosol)
   Genes: CP102277_1_1824

3. fumarate reductase, EC 1.3.5.1
   Fumarate + Menaquinol 8 => Succinate + Menaquinone 8  (cytosol)

4. fumarate reductase complex (i.e. FRD, involved in anaerobic respiration, repressed in aerobic respiration), EC 1.3.5.1
   Succinate + Ubiquinone-8 => Fumarate + Ubiquinol-8  (cytosol)

5. fumarate reductase, EC 1.3.5.1
   Fumarate + 2-Demethylmenaquinol 8 => Succinate + 2-Demethylmenaquinone 8  (cytosol)

6. Succinic dehydrogenase, EC 1.3.5.1
   Succinate + Ubiquinone-6 => Fumarate + Ubiquinol-6  (cytosol)

7. fumarate reductase, EC 1.3.5.1
   Fumarate + Menaquinol6 => Succinate + Menaquinone6  (cytosol)

8. succinate dehydrogenase (menaquinol 7:0 proton), EC 1.3.5.1
   Fumarate [cytosol] + mql7 [extracellular space] <=> Succinate [cytosol] + Menaquinone 7 [extracellular space]

9. succinate dehydrogenase (methylmenaquinol 7: 0proton), EC 1.3.5.1
   Fumarate [cytosol] + methymenaquinol 7 [extracellular space] => Succinate [cytosol] + methylmenaquinone 7 [extracellular space]

Subsystem: pyruvate fermentation to propanoate I